Cardiolipin Biosynthesis CL(20:4(5Z,8Z,11Z,14Z)/18:1(9Z)/20:4(5Z,8Z,11Z,14Z)/14:0) (SMP0699996)

Organism: Rattus norvegicus
Category: Metabolite Pathway / Metabolic
Propagated by homology from SMP0241009

Description:
Cardiolipin (CL) is an important component of the inner mitochondrial membrane where it constitutes about 20% of the total lipid composition. It is essential for the optimal function of numerous enzymes that are involved in mitochondrial energy metabolism (Wikipedia). Cardiolipin biosynthesis occurs mainly in the mitochondria, but there also exists an alternative synthesis route for CDP-diacylglycerol that takes place in the endoplasmic reticulum. This second route may supplement this pathway. All membrane-localized enzymes are coloured dark green in the image. First, dihydroxyacetone phosphate (or glycerone phosphate) from glycolysis is used by the cytosolic enzyme glycerol-3-phosphate dehydrogenase [NAD(+)] to synthesize sn-glycerol 3-phosphate. Second, the mitochondrial outer membrane enzyme glycerol-3-phosphate acyltransferase esterifies an acyl-group to the sn-1 position of sn-glycerol 3-phosphate to form 1-acyl-sn-glycerol 3-phosphate (lysophosphatidic acid or LPA). Third, the enzyme 1-acyl-sn-glycerol-3-phosphate acyltransferase converts LPA into phosphatidic acid (PA or 1,2-diacyl-sn-glycerol 3-phosphate) by esterifying an acyl-group to the sn-2 position of the glycerol backbone. PA is then transferred to the inner mitochondrial membrane to continue cardiolipin synthesis. Fourth, magnesium-dependent phosphatidate cytidylyltransferase catalyzes the conversion of PA into CDP-diacylglycerol. Fifth, CDP-diacylglycerol--glycerol-3-phosphate 3-phosphatidyltransferase synthesizes phosphatidylglycerophosphate (PGP). Sixth, phosphatidylglycerophosphatase and protein-tyrosine phosphatase dephosphorylates PGP to form phosphatidylglycerol (PG). Last, cardiolipin synthase catalyzes the synthesis of cardiolipin by transferring a phosphatidyl group from a second CDP-diacylglycerol to PG. It requires a divalent metal cation cofactor.

References:
PMID 15057822, PMID 22673903, PMID 15489334, PMID 15632090